Reactions with no subsystem in Brevibacterium casei S18
Subsystem of EMBL GEMs Brevibacterium casei S18, a genome-scale metabolic model of Brevibacterium casei S18. It holds 21 reactions and 12 genes.

1. Alcohol dehydrogenase (propanol), EC 1.1.1.202
   Nicotinamide adenine dinucleotide + 1-Propanol <-> H+ + Nicotinamide adenine dinucleotide - reduced + Propanal  (cytosol)
   Genes: WP_009374721.1

2. Arsenate reductase (thioredoxin), EC 1.20.4.4
   Arsenate + Reduced thioredoxin -> Arsenite + H2O + Oxidized thioredoxin  (cytosol)
   Genes: WP_009380106.1

3. 3 hydroxyacyl CoA dehydratase  3 hydroxydodecanoyl CoA
   (S)-3-Hydroxydodecanoyl-CoA <-> H2O + Trans Dodec 2 enoyl CoA  (cytosol)
   Genes: WP_009380189.1

4. NAD(P)H-flavin oxidoreductase, EC 1.5.1.39
   Reduced FMN + Nicotinamide adenine dinucleotide phosphate -> FMN + H+ + Nicotinamide adenine dinucleotide phosphate - reduced  (cytosol)
   Genes: WP_009376358.1

5. 3 hydroxyacyl CoA dehydrogenase  acetoacetyl CoA
   Acetoacetyl-CoA + H+ + Nicotinamide adenine dinucleotide - reduced <-> Nicotinamide adenine dinucleotide + S 3 Hydroxybutyryl CoA  (cytosol)
   Genes: WP_009380186.1

6. 3 hydroxyacyl CoA dehydratase  3 hydroxybutanoyl CoA
   S 3 Hydroxybutyryl CoA <-> Crotonoyl-CoA + H2O  (cytosol)
   Genes: WP_009380189.1

7. Acetohydroxy acid isomeroreductase, EC 1.1.1.86
   (S)-2-Acetolactate + H+ + Nicotinamide adenine dinucleotide phosphate - reduced -> (R)-2,3-Dihydroxy-3-methylbutanoate + Nicotinamide adenine dinucleotide phosphate  (cytosol)
   Genes: WP_009378156.1

8. 3-ketoacyl-CoA thiolase, EC 2.3.1.9
   3-Oxohexanoyl-CoA + Coenzyme A -> Acetyl-CoA + Butanoyl-CoA  (cytosol)
   Genes: I6G93_RS04355

9. 3-ketoacyl-CoA thiolase, EC 2.3.1.9
   3-Oxooctanoyl-CoA + Coenzyme A -> Acetyl-CoA + Hexanoyl-CoA (n-C6:0CoA)  (cytosol)
   Genes: I6G93_RS04355

10. 3-ketoacyl-CoA thiolase, EC 2.3.1.9
   3-Oxodecanoyl-CoA + Coenzyme A -> Acetyl-CoA + Octanoyl-CoA (n-C8:0CoA)  (cytosol)
   Genes: I6G93_RS04355

11. 3-ketoacyl-CoA thiolase, EC 2.3.1.9
   3-Oxododecanoyl-CoA + Coenzyme A -> Acetyl-CoA + Decanoyl-CoA (n-C10:0CoA)  (cytosol)
   Genes: I6G93_RS04355

12. 3-ketoacyl-CoA thiolase, EC 2.3.1.9
   3-Oxotetradecanoyl-CoA + Coenzyme A -> Acetyl-CoA + Dodecanoyl-CoA (n-C12:0CoA)  (cytosol)
   Genes: I6G93_RS04355

13. 3-ketoacyl-CoA thiolase, EC 2.3.1.9
   3-Oxohexadecanoyl-CoA + Coenzyme A -> Acetyl-CoA + Tetradecanoyl-CoA (n-C14:0CoA)  (cytosol)
   Genes: I6G93_RS04355

14. Nicotinate phosphoribosyltransferase
   Nicotinate D-ribonucleotide + Diphosphate <-> H+ + Nicotinate + 5-Phospho-alpha-D-ribose 1-diphosphate  (cytosol)
   Genes: WP_009374396.1

15. Phosphoglycerate mutase, EC 5.4.2.12
   3-Phospho-D-glycerate <-> D-Glycerate 2-phosphate  (cytosol)
   Genes: WP_009375442.1

16. PPGKr, EC 3.1.3.9
   D-Glucose 6-phosphate + H2O -> D-Glucose + Phosphate  (cytosol)
   Genes: ppgK

17. SCYSSL
   2 Reduced glutathione + S-Sulfo-L-cysteine <-> L-Cysteine + Oxidized glutathione + H+ + Sulfite  (cytosol)

18. Biomass reaction
   0.000215957 10-Formyltetrahydrofolate + 0.497466 L-Alanine + 0.000215957 S-Adenosyl-L-methionine + 0.286451 L-Arginine + 0.233442 L-Asparagine + 0.233442 L-Aspartate + 52.4155 ATP + 0.00504062 Calcium + 0.00504062 Chloride + 0.000557809 Coenzyme A + 9.68419e-05 Co2+ + 0.129292 CTP + 0.000686609 Cu2+ + 0.0886878 L-Cysteine + 0.0253397 DATP + 0.0261638 DCTP + 0.0261638 DGTP + 0.0253397 DTTP + 0.000215957 Flavin adenine dinucleotide oxidized + 0.00650293 Fe2+ + 0.00756142 Fe3+ + 0.254849 L-Glutamine + 0.254849 L-Glutamate + 0.59329 Glycine + 0.208303 GTP + 47.0666 H2O + 0.0917461 L-Histidine + 0.281354 L-Isoleucine + 0.189029 Potassium + 0.436303 L-Leucine + 0.332324 L-Lysine + 0.148832 L-Methionine + 0.00840103 Magnesium + 0.000215957 5,10-Methylenetetrahydrofolate + 0.000669178 Mn2+ + 9.68419e-05 Menaquinol 8 + 0.00177318 Nicotinamide adenine dinucleotide + 0.000432883 Nicotinamide adenine dinucleotide phosphate + 0.179414 L-Phenylalanine + 0.214074 L-Proline + 0.000215957 Pyridoxal 5'-phosphate + 0.000215957 Riboflavin + 0.208977 L-Serine + 0.004201 Sulfate + 0.000215957 5,6,7,8-Tetrahydrofolate + 0.000215957 Thiamine diphosphate + 0.245675 L-Threonine + 0.0550478 L-Tryptophan + 0.133541 L-Tyrosine + 0.0968419 Undecaprenyl-diphospho-N-acetylmuramoyl-(N-acetylglucosamine)-L-ala-D-glu-meso-2,6-diaminopimeloyl-D-ala-D-ala + 0.139553 UTP + 0.409798 L-Valine + 0.000330231 Zinc -> 52.2462 ADP + 52.2462 H+ + 52.242 Phosphate + 0.749462 Diphosphate  (cytosol)

19. Cystathionine g lyase
   H2O + L Cystathionine -> 2-Oxobutanoate + L-Cysteine + Ammonium  (cytosol)
   Genes: WP_009375633.1

20. Cystathionine b lyase
   H2O + L Cystathionine -> L-Homocysteine + Ammonium + Pyruvate  (cytosol)
   Genes: WP_009376394.1

21. Cystathionine b synthase
   L-Homocysteine + L-Serine -> H2O + L Cystathionine  (cytosol)

Genes: WP_009374721.1, WP_009380106.1, WP_009375633.1, WP_009376394.1, WP_009380189.1, WP_009376358.1, WP_009380186.1, WP_009378156.1, I6G93_RS04355, WP_009374396.1, WP_009375442.1, ppgK